Biotin metabolism in Staphylococcus aureus subsp aureus 55 2053
Subsystem of AGORA2 Staphylococcus aureus subsp aureus 55 2053, a genome-scale metabolic model of Staphylococcus aureus subsp aureus 55 2053, version 2.01. It holds 4 reactions and 5 genes.

- L-alanine + H+ + Pimeloyl-CoA <=> 8-Amino-7-oxononanoate + CO2 + CoA in the cytosol. 8-amino-7-oxononanoate synthase (EC 2.3.1.47), no gene assigned.
- 8-Amino-7-oxononanoate + S-Adenosyl-L-methionine <=> S-Adenosyl-4-methylthio-2-oxobutanoate + 7,8-Diaminononanoate in the cytosol. adenosylmethionine-8-amino-7-oxononanoate transaminase (EC 2.6.1.62), encoded by 585143.3.906.peg.
- Holocarboxylase (biotin covalent bound to Lys residue of apoC) + ATP + Bicarbonate => ADP + Carboxybiotin-carboxyl-carrier protein + H+ + phosphate in the cytosol. biotin-carboxyl-carrier-protein:carbon-dioxide ligase (ADP-forming), encoded by SAAG_RS06775 and SAAG_RS07490 and unknown gene and SAAG_RS07485.
- S-Adenosyl-L-methionine + Dethiobiotin + Sulfur => Biotin + 5-Deoxyadenosine + H+ + L-methionine in the cytosol. Biotin synthase (EC 2.8.1.6), encoded by 585143.3.905.peg.

Genes: 585143.3.906.peg, SAAG_RS06775, SAAG_RS07490, SAAG_RS07485, 585143.3.905.peg